A KEGG organism pathway
Organism: Brachyspira hyodysenteriae JR80 (Prokaryotes > Bacteria > Spirochaetota > Brachyspira)
Derived from the reference map by orthology, which does not show that the pathway is active here.
Only part of this genome's gene assignments is listed here.

[Genes]
* uidA (JR80WH_002055): beta-glucuronidase [K01195; EC 3.2.1.31]

The pathway described above: Lysosome - Brachyspira hyodysenteriae JR80
KEGG pathway bhyj04142
Class: Cellular Processes > Transport and catabolism
